A KEGG organism pathway
Organism: Francisella tularensis subsp. tularensis TIGB03 (Prokaryotes > Bacteria > other Gammaproteobacteria > Francisella)
Genes are placed on KEGG's reference pathway by orthology. The organism may not use every step.

## Interactions and regulation (reference wiring, genes placed by orthology)
* Key: -> activation, -| inhibition, => induced expression, =| repressed expression, --- binding, -+- dissociation, ..> indirect effect, -/- lost interaction, ... state change.
* L-Noradrenaline/L-Adrenaline -> qseC
* qseC -> FTU_1570 [qseB] (phosphorylation)
* Potassium cation -> kdpD
* L-Noradrenaline/L-Adrenaline is linked to qseC (relation type not given)

## Genes
* maeA (FTU_0956): NAD-dependent malic enzyme [K00027; EC 1.1.1.38]
* cydA1 (FTU_0259): Cytochrome d ubiquinol oxidase subunit I [K00425; EC 7.1.1.7]
* cydA2 (FTU_0342): Cytochrome d ubiquinol oxidase subunit I [K00425; EC 7.1.1.7]
* appB (FTU_0087): putative Cytochrome bd2 subunit II [K00426; EC 7.1.1.7]
* cydB1 (FTU_0258): Cytochrome d ubiquinol oxidase subunit II [K00426; EC 7.1.1.7]
* cydB2 (FTU_0341): Cytochrome d ubiquinol oxidase subunit II [K00426; EC 7.1.1.7]
* FTU_0184: Glutaminase [K01425; EC 3.5.1.2]
* kdpB (FTU_1742): Potassium-transporting ATPase B chain [K01547; EC 7.2.2.6]
* kdpC (FTU_1741): potassium-transporting ATPase KdpC subunit [K01548]
* glnA (FTU_0185): Glutamine synthetase type II eukaryotic [K01915; EC 6.3.1.2]
* dnaA (FTU_0001): chromosomal replication initiator protein [K02313]
* vanY (FTU_0596): D-alanyl-D-alanine carboxypeptidase [K07260; EC 3.4.17.14]
* qseC (FTU_0090): Osmosensitive K+ channel histidine kinase KdpD [K07645; EC 2.7.13.3]
* kdpD (FTU_1740): Osmosensitive K+ channel histidine kinase KdpD [K07646; EC 2.7.13.3]
* FTU_1570: two-component system, OmpR family, response regulator QseB [K07666]
* dctA (FTU_1363): aerobic C4-dicarboxylate transport protein [K11103]
* tolC (FTU_1727): outer membrane protein [K12340]
* wzb (FTU_0679): Low molecular weight protein tyrosine phosphatase [K25307; EC 3.1.3.48]

This pathway is Two-component system - Francisella tularensis subsp. tularensis TIGB03.
KEGG pathway ftg02020
Class: Environmental Information Processing > Signal transduction
